SRR9205712.asm1 (Gibbons-Lab/2021_microbiome_course_data): Transport, Outer Membrane
Organism: an organism or community that the file does not name
46 reactions and 7 genes.
The model file names no subsystems; reactions are grouped by the subsystem or pathway that their identifiers have in BiGG, VMH, KEGG or MetaCyc, so a group may be only a fragment of its pathway.

1. 1,4-alpha-D-glucan transport via diffusion (extracellular to periplasm) irreversible, EC 2.4.1.161
   1,4-alpha-D-glucan [extracellular space] -> 1,4-alpha-D-glucan [periplasm]
   MetaNetX MNXR94694

2. 2 5 diketo D gluconate transport via diffusion  extracellular to periplasm
   2,5-diketo-D-gluconate [extracellular space] <-> 2,5-diketo-D-gluconate [periplasm]

3. Ketogluconate transport via diffusion  extracellular to periplasm
   2-Dehydro-D-gluconate [extracellular space] <-> 2-Dehydro-D-gluconate [periplasm]
   MetaNetX MNXR94791

4. 3-methylbutanoic acid transport via diffusion (extracellular to periplasm)
   3-Methylbutanoic acid [extracellular space] <-> 3-Methylbutanoic acid [periplasm]
   MetaNetX MNXR94918

5. 4 Oxopentanoate transport via diffusion
   4 Oxopentanoate [extracellular space] <-> 4 Oxopentanoate [periplasm]

6. Ampicilin transport  extracellular
   Ampicillin [extracellular space] <-> Ampicillin [periplasm]

7. L Carnosine transport via diffusion  extracellular to periplasm
   L-Carnosine [extracellular space] <-> L-Carnosine [periplasm]

8. Chloramphenicol transport via TolC system
   Chloramphenicol [periplasm] + H+ [periplasm] -> Chloramphenicol [extracellular space] + H+ [cytosol]
   Genes: k141_50_8 or (k141_100_29 and k141_112_11) or (k141_100_29 and k141_112_11 and k141_59_26)
   MetaNetX MNXR96809

9. Co transport via diffusion (extracellular to periplasm)
   Carbon monoxide [extracellular space] <-> Carbon monoxide [periplasm]
   Genes: none (spontaneous)
   MetaNetX MNXR96863

10. Doxorubicin transport via TolC system
   Doxorubicin [periplasm] + H+ [periplasm] -> Doxorubicin [extracellular space] + H+ [cytosol]
   Genes: k141_100_29 and k141_112_11
   MetaNetX MNXR97761

11. Ferric-dicitrate transport via ton system (extracellular)
   Fe(III)dicitrate [extracellular space] + H+ [periplasm] -> Fe(III)dicitrate [periplasm] + H+ [cytosol]
   Genes: k141_68_47
   MetaNetX MNXR99509

12. Fe-enterobactin transport via ton system (extracellular)
   Fe-enterobactin [extracellular space] + H+ [periplasm] -> Fe-enterobactin [periplasm] + H+ [cytosol]
   Genes: k141_68_57
   MetaNetX MNXR99549

13. Fusidic acid transport via TolC system
   Fusidic acid [periplasm] + H+ [periplasm] -> Fusidic acid [extracellular space] + H+ [cytosol]
   Genes: k141_100_29 and k141_112_11
   MetaNetX MNXR99718

14. Glutarate transport via diffusion  extracellular to periplasm
   Glutarate [extracellular space] <-> Glutarate [periplasm]

15. Bicarbonate transport via diffusion (extracellular to periplasm)
   Bicarbonate [extracellular space] <-> Bicarbonate [periplasm]
   Rhea 28695, 28696; MetaNetX MNXR100484

16. Heptanoate transport via diffusion  extracellular to periplasm
   Heptanoate [extracellular space] -> Heptanoate [periplasm]

17. Maltohexaose transport via diffusion (extracellular to periplasm) irreversible
   Maltohexaose [extracellular space] -> Maltohexaose [periplasm]
   MetaNetX MNXR101354

18. MaltoseMaltotriose transport via diffusion (extracellular to periplasm) irreversible
   Maltose [extracellular space] -> Maltose [periplasm]
   Rhea 33171, 33172; MetaNetX MNXR101364

19. 1-O-methyl-Beta-D-glucuronate via diffusion (extracellular)
   1-O-methyl-Beta-D-glucuronate [extracellular space] <-> 1-O-methyl-Beta-D-glucuronate [periplasm]

20. M xylene  outer membrane porin transport
   M-Xylene [extracellular space] <-> M-Xylene [periplasm]
   MetaNetX MNXR101794

21. Nitrogen exchange, diffusion (extra-organism to periplasm)
   Nitrogen [extracellular space] <-> Nitrogen [periplasm]
   MetaNetX MNXR101799

22. 1  Phenyldecanoic acid transport via diffusion  extracellular to periplasm
   10 Phenyldecanoic acid [extracellular space] -> 10 Phenyldecanoic acid [periplasm]

23. 7 Phenylheptanoic acid transport via diffusion  extracellular to periplasm
   7 Phenylheptanoic acid [extracellular space] -> 7 Phenylheptanoic acid [periplasm]

24. 6 Phenylhexanoic transport via diffusion  extracellular to periplasm
   6 Phenylhexanoic acid [extracellular space] -> 6 Phenylhexanoic acid [periplasm]

25. 9 Phenylnonanoic acid transport via diffusion  extracellular to periplasm
   9 Phenylnonanoic acid [extracellular space] -> 9 Phenylnonanoic acid [periplasm]

26. 8 Phenyloctanoic acid transport via diffusion  extracellular to periplasm
   8 Phenyloctanoic acid [extracellular space] -> 8 Phenyloctanoic acid [periplasm]

27. 5 Phenylvaleric acid transport via diffusion  extracellular to periplasm
   5 phenylvaleric acid [extracellular space] -> 5 phenylvaleric acid [periplasm]

28. Pentanoate transport via diffusion (extracellular to periplasm)
   Pentanoate [extracellular space] <-> Pentanoate [periplasm]
   MetaNetX MNXR103320

29. P xylene  outer membrane porin transport
   P-methyltoluene [extracellular space] <-> P-methyltoluene [periplasm]
   MetaNetX MNXR103388

30. R 3 Hydroxy acid transport diffusion C50  extracellular to periplasm
   3 Hydroxypentanoic acid [periplasm] <-> 3 Hydroxypentanoic acid [extracellular space]

31. R 3 Hydroxy acid transport diffusion C70  extracellular to periplasm
   3 hydroxyheptanoic acid [periplasm] <-> 3 hydroxyheptanoic acid [extracellular space]

32. R 3 Hydroxyphenyl acid transport diffusion C100  extracellularperiplasm
   3 Hydroxy 10 phenyldecanoic acid [periplasm] <-> 3 Hydroxy 10 phenyldecanoic acid [extracellular space]

33. R 3 Hydroxyphenyl acid transport diffusion C50  extracellularperiplasm
   3 Hydroxy 5 phenylpentanoic acic [periplasm] <-> 3 Hydroxy 5 phenylpentanoic acic [extracellular space]

34. R 3 Hydroxyphenyl acid transport diffusion C60  extracellularperiplasm
   3 Hydroxy 6 phenylhexanoic acid [periplasm] <-> 3 Hydroxy 6 phenylhexanoic acid [extracellular space]

35. R 3 Hydroxyphenyl acid transport diffusion C70  extracellularperiplasm
   3 Hydroxy 7 phenylheptanoic acid [periplasm] <-> 3 Hydroxy 7 phenylheptanoic acid [extracellular space]

36. R 3 Hydroxyphenyl acid transport diffusion C80  extracellularperiplasm
   3 Hydroxy 8 phenyloctanoic acid [periplasm] <-> 3 Hydroxy 8 phenyloctanoic acid [extracellular space]

37. R 3 Hydroxyphenyl acid transport diffusion C90  extracellularperiplasm
   3 Hydroxy 9 phenylnonanoic acid [periplasm] <-> 3 Hydroxy 9 phenylnonanoic acid [extracellular space]

38. Salmochelin S4 Fe III transport via ton system extracellular
   H+ [periplasm] + Salmochelin-S4-Fe-III [extracellular space] -> H+ [cytosol] + Salmochelin-S4-Fe-III [periplasm]
   Genes: k141_68_47
   MetaNetX MNXR104258

39. Siroheme ton dependend transport system  extracellular to periplasm
   H+ [periplasm] + Siroheme [extracellular space] -> H+ [cytosol] + Siroheme [periplasm]
   Genes: k141_74_41

40. Trinitrotoluene transport via diffusion  extracellular to periplasm  irreversible
   2 4 6 Trinitrotoluene [extracellular space] -> 2 4 6 Trinitrotoluene [periplasm]

41. Toluene  outer membrane porin transport
   Toluene [extracellular space] <-> Toluene [periplasm]
   MetaNetX MNXR104917

42. Tetracycline transport via TolC system
   H+ [periplasm] + Tetracycline [periplasm] -> H+ [cytosol] + Tetracycline [extracellular space]
   Genes: k141_50_8 or (k141_100_29 and k141_112_11) or (k141_100_29 and k141_112_11 and k141_59_26)
   MetaNetX MNXR104977

43. Novobiocin transport via diffusion (extracellular to periplasm)
   Novobiocin [extracellular space] <-> Novobiocin [periplasm]
   Genes: none (spontaneous)
   Rhea 35175, 35176; MetaNetX MNXR102008

44. Novobiocin transport via TolC system
   H+ [periplasm] + Novobiocin [periplasm] -> H+ [cytosol] + Novobiocin [extracellular space]
   Genes: k141_100_29 and k141_112_11
   MetaNetX MNXR102009

45. Protoheme transport irreversible out via diffusion (periplasm to extracellular)
   Protoheme [periplasm] -> Protoheme [extracellular space]
   MetaNetX MNXR102625

46. Heme ton dependend transport system  extracellular to periplasm
   H+ [periplasm] + Protoheme [extracellular space] -> H+ [cytosol] + Protoheme [periplasm]
   Genes: k141_74_41